1120941.3 (emmamglass/ProbioticsAndWomensHealth): Fatty Acid Degradation
Organism: Actinomyces dentalis DSM 19115
4 reactions and 5 genes.
The model file names no subsystems; reactions are grouped by the subsystem or pathway that their identifiers have in BiGG, VMH, KEGG or MetaCyc, so a group may be only a fragment of its pathway.
The model names genes by KEGG entries, such as lli:uc509_1501. These are probably homologs, not this organism's own genes.

- 1-Alcohol + NAD ⇌ NADH + H+ + RCHO in the cytosol. primary_alcohol:NAD+ oxidoreductase (EC 1.1.1.1, 1.1.1.71), encoded by lli:uc509_1501 or lpj:JDM1_0090 or bll:BLJ_0603.
- Butyryl-CoA + FAD ⇌ Crotonyl-CoA + FADH2 in the cytosol. Butanoyl-CoA:oxygen 2-oxidoreductase (EC 1.3.3.6, 1.3.8.1, 1.3.99.-), encoded by fnu:FN1424.
- Crotonyl-CoA + H2O ⇌ (S)-3-Hydroxybutyryl-CoA in the cytosol. Probable Enoyl-Coa Hydratase/Isomerase (EC 4.2.1.-, 4.2.1.17, 4.2.1.55), encoded by dex:HWD60_13890.
- 2 Acetyl-CoA ⇌ Acetoacetyl-CoA + CoA in the cytosol. Acetyl-CoA:acetyl-CoA C-acetyltransferase (EC 2.3.1.9), no gene assigned.

Genes: lli:uc509_1501, lpj:JDM1_0090, bll:BLJ_0603, dex:HWD60_13890, fnu:FN1424